Ubiquinone and other terpenoid-quinone biosynthesis in Campylobacter jejuni subsp jejuni 2008 1025
Subsystem of AGORA2 Campylobacter jejuni subsp jejuni 2008 1025, a genome-scale metabolic model of Campylobacter jejuni subsp jejuni 2008 1025, version 2.01. It holds 19 reactions and 8 genes.

reaction | equation | compartment | EC | gene rule | PMID
AMMQT8r: S-adenosylmethione:2-demthylmenaquinone methyltransferase (menaquinone 8) | 2-Demethylmenaquinone 8 + S-Adenosyl-L-methionine <-> S-Adenosyl-L-homocysteine + H+ + Menaquinone 8 | cytosol | - | 889250.3.190.peg | -
CHDHR: Chorismate dehydratase | chorismate -> 3-[(1-Carboxyvinyl)oxy]benzoate + H2O | cytosol | - | 889250.3.280.peg | -
ADXFTSNT: Aminodeoxyfutalosine synthase | 3-[(1-Carboxyvinyl)oxy]benzoate + S-Adenosyl-L-methionine + H2O -> 6-Amino-6-deoxyfutalosine + Bicarbonate + L-methionine | cytosol | - | 889250.3.468.peg | -
ADXFTDA: Aminodeoxyfutalosine deaminase | 6-Amino-6-deoxyfutalosine + H2O -> Futalosinate + Ammonium | cytosol | - | 889250.3.893.peg | -
FTHD: Futalosine hydrolase | Futalosinate + H2O -> Dehypoxanthine futalosinate + Hypoxanthine | cytosol | - | 889250.3.893.peg | -
DXFTOR: Dehypoxanthine futalosine:S-adenosyl-L-methionine oxidoreductase (cyclizing) | S-Adenosyl-L-methionine + Dehypoxanthine futalosinate -> Cyclic dehypoxanthine futalosine + 5-Deoxyadenosine + H+ + L-methionine | cytosol | - | 889250.3.94.peg | -
DH6NPHS: 1,4-dihydroxy-6-naphthoate synthase (predicted reaction) | Cyclic dehypoxanthine futalosine -> 1,4-dihydroxy-6-naphthoate + D-Glyceraldehyde | cytosol | - | 889250.3.813.peg | -
DH6NAOT4: 1,4-dihydroxy-6-naphthoate octaprenyltransferase (predicted reaction) | 1,4-dihydroxy-6-naphthoate + H+ + all-trans-Octaprenyl diphosphate -> 2-Demethylmenaquinol 8 + CO2 + Diphosphate | cytosol | - | 889250.3.954.peg or 889250.3.1480.peg | -
AMMQLT8: S-adenosylmethione:2-demthylmenaquinole methyltransferase (menaquinone 8) | 2-Demethylmenaquinol 8 + S-Adenosyl-L-methionine -> S-Adenosyl-L-homocysteine + H+ + Menaquinol 8 | cytosol | 2.1.1.163 | - | -
ADXFTNS: Aminodeoxyfutalosine nucleosidase | 6-Amino-6-deoxyfutalosine + H2O -> Adenine + Dehypoxanthine futalosinate + H+ | cytosol | - | 889250.3.893.peg | -
CHRPL: Chorismate pyruvate lyase | chorismate -> 4-hydroxybenzoate + Pyruvate | cytosol | 4.1.3.40 | - | -
HBZOPT: Hydroxybenzoate octaprenyltransferase | 4-hydroxybenzoate + all-trans-Octaprenyl diphosphate -> 3-Octaprenyl-4-hydroxybenzoate + Diphosphate | cytosol | 2.5.1.39 | - | -
OPHBDC: Octaprenyl-hydroxybenzoate decarboxylase | 3-Octaprenyl-4-hydroxybenzoate + H+ -> 2-Octaprenylphenol + CO2 | cytosol | 4.1.1.- | - | -
OPHHX3: 2-Octaprenylphenol hydroxylase (anaerobic) | 2-Octaprenylphenol + 2 ATP + 3 H2O + NAD+ -> 2-Octaprenyl-6-hydroxyphenol + 2 ADP + 3 H+ + NADH + 2 phosphate | cytosol | - | - | -
OHPHM: 2-octaprenyl-6-hydroxyphenol methylase | 2-Octaprenyl-6-hydroxyphenol + S-Adenosyl-L-methionine -> 2-Octaprenyl-6-methoxyphenol + S-Adenosyl-L-homocysteine + H+ | cytosol | 2.1.1.222, 2.1.1.64 | - | -
OMPHHX3: 2-octaprenyl-6-methoxyphenol hydroxylase (anaerobic) | 2-Octaprenyl-6-methoxyphenol + 2 ATP + 3 H2O + NAD+ -> 2-Octaprenyl-6-methoxy-1,4-benzoquinol + 2 ADP + 3 H+ + NADH + 2 phosphate | cytosol | 1.14.13.- | - | -
OMBZLM: 2-Octaprenyl-6-methoxy-benzoquinol methylase | 2-Octaprenyl-6-methoxy-1,4-benzoquinol + S-Adenosyl-L-methionine -> 2-Octaprenyl-3-methyl-6-methoxy- 1,4-benzoquinol + S-Adenosyl-L-homocysteine + H+ | cytosol | 2.1.1.201 | - | -
OMMBLHX3: 2-Octaprenyl-3-methyl-6-methoxy-1,4-benzoquinol hydroxylase (anaerobic) | 2-Octaprenyl-3-methyl-6-methoxy- 1,4-benzoquinol + 2 ATP + 3 H2O + NAD+ -> 2-Octaprenyl-3-methyl-5-hydroxy-6-methoxy-1,4-benzoquinol + 2 ADP + 3 H+ + NADH + 2 phosphate | cytosol | 1.14.13.- | - | -
DMQMT: 3-Dimethylubiquinonol 3-methyltransferase | 2-Octaprenyl-3-methyl-5-hydroxy-6-methoxy-1,4-benzoquinol + S-Adenosyl-L-methionine -> S-Adenosyl-L-homocysteine + H+ + Ubiquinol-8 | cytosol | 2.1.1.64 | - | -